Pathway: Vitamin B6 metabolism - Polynucleobacter sp. SHI8
KEGG pathway poln00750
Organism: Polynucleobacter sp. SHI8 (Prokaryotes > Bacteria > Betaproteobacteria > Polynucleobacter)
The steps and any description are KEGG's general ones. This genome's genes are matched to them by orthology.
Only part of this genome's gene assignments is listed here.
Class: Metabolism > Metabolism of cofactors and vitamins

Pyridoxal phosphate biosynthesis, erythrose-4P => pyridoxal-P (module M00124, partly present):
1. D-Erythrose 4-phosphate <=> 4-Phospho-D-erythronate. Reaction R01825.
2. 4-Phospho-D-erythronate <=> 2-Oxo-3-hydroxy-4-phosphobutanoate. Reaction R04210.
3. 2-Oxo-3-hydroxy-4-phosphobutanoate <=> O-Phospho-4-hydroxy-L-threonine. O-Phospho-4-hydroxy-L-threonine + 2-Oxoglutarate <=> 2-Oxo-3-hydroxy-4-phosphobutanoate + L-Glutamate (R05085, EC 2.6.1.52). Catalysed by phosphoserine aminotransferase: serC-1 (PSHI8_15040).
4. O-Phospho-4-hydroxy-L-threonine => 2-Amino-3-oxo-4-phosphonooxybutyrate. O-Phospho-4-hydroxy-L-threonine + NAD+ <=> 2-Amino-3-oxo-4-phosphonooxybutyrate + NADH + H+ (R05681, EC 1.1.1.262). Catalysed by 4-hydroxythreonine-4-phosphate dehydrogenase: pdxA (PSHI8_21610).
5. 2-Amino-3-oxo-4-phosphonooxybutyrate => 3-Amino-2-oxopropyl phosphate. 2-Amino-3-oxo-4-phosphonooxybutyrate <=> 3-Amino-2-oxopropyl phosphate + CO2 (R07406, EC 1.1.1.262). Catalysed by 4-hydroxythreonine-4-phosphate dehydrogenase: pdxA.
6. 3-Amino-2-oxopropyl phosphate => Pyridoxine phosphate. 3-Amino-2-oxopropyl phosphate + 1-Deoxy-D-xylulose 5-phosphate <=> Pyridoxine phosphate + Orthophosphate + 2 H2O (R05838, EC 2.6.99.2). Catalysed by pyridoxine 5-phosphate synthase: pdxJ (PSHI8_14350).
7. Pyridoxine phosphate => Pyridoxal phosphate. Pyridoxine phosphate + Oxygen <=> Hydrogen peroxide + Pyridoxal phosphate (R00278, EC 1.4.3.5). Catalysed by pyridoxamine 5'-phosphate oxidase: pdxH (PSHI8_05980).

Further reactions:
O-Phospho-4-hydroxy-L-threonine => 4-Hydroxy-L-threonine. O-Phospho-4-hydroxy-L-threonine + H2O <=> 4-Hydroxy-L-threonine + Orthophosphate (R05086, EC 4.2.3.1). Catalysed by threonine synthase: thrC (PSHI8_08540).
Pyridoxine <=> Pyridoxal. Pyridoxine + Oxygen <=> Pyridoxal + Hydrogen peroxide (R01711, EC 1.4.3.5). Catalysed by pyridoxamine 5'-phosphate oxidase: pdxH.
Pyridoxamine phosphate => Pyridoxal phosphate. Pyridoxamine phosphate + H2O + Oxygen <=> Pyridoxal phosphate + Ammonia + Hydrogen peroxide (R00277, EC 1.4.3.5). Catalysed by pyridoxamine 5'-phosphate oxidase: pdxH.
Pyridoxamine <=> Pyridoxal. Pyridoxamine + H2O + Oxygen <=> Pyridoxal + Ammonia + Hydrogen peroxide (R01710, EC 1.4.3.5). Catalysed by pyridoxamine 5'-phosphate oxidase: pdxH.
